One carbon pool by folate in Lactiplantibacillus xiangfangensis
Subsystem of Lactobacillus xiangfangensis strain LMG 26013 (Tjmoutinho/Lactobacillus), a genome-scale metabolic model of Lactiplantibacillus xiangfangensis. It holds 11 reactions and 7 genes.
The model file names no subsystems; reactions are grouped by the subsystem or pathway that their identifiers have in BiGG, VMH, KEGG or MetaCyc, so a group may be only a fragment of its pathway.

reaction | equation | compartment | EC | gene rule | PMID
rxn00910_c: 5-methyltetrahydrofolate:NADP+ oxidoreductase | NADP + 5-Methyltetrahydrofolate <=> NADPH + H+ + 5-10-Methylenetetrahydrofolate | cytosol | 1.5.1.20 | 942150_._3_._peg_._2218 | -
rxn00907_c: 5,10-methylenetetrahydrofolate:NADP+ oxidoreductase | NADP + 5-10-Methylenetetrahydrofolate <=> NADPH + 5-10-Methenyltetrahydrofolate | cytosol | 1.5.1.5 | 942150_._3_._peg_._521 and 942150_._3_._peg_._521 | -
rxn01211_c: 5,10-Methenyltetrahydrofolate 5-hydrolase(decyclizing) | H2O + 5-10-Methenyltetrahydrofolate <=> H+ + 10-Formyltetrahydrofolate | cytosol | 3.5.4.9 | 942150_._3_._peg_._627 or (942150_._3_._peg_._521 and 942150_._3_._peg_._521) | -
rxn00690_c: Formate:tetrahydrofolate ligase (ADP-forming) | ATP + Formate + Tetrahydrofolate <=> ADP + Phosphate + 10-Formyltetrahydrofolate | cytosol | 6.3.4.3 | 942150_._3_._peg_._627 | -
rxn03005_c: rxn03005 | 2 H+ + Tetrahydrofolate + N-Formyl-GAR <=> H2O + 5-10-Methenyltetrahydrofolate + GAR | cytosol | 2.1.2.2 | 942150_._3_._peg_._991 | -
rxn01652_c: S-Aminomethyldihydrolipoylprotein:(6S)-tetrahydrofolate aminomethyltransferase (ammonia-forming) | H2O + 5-10-Methenyltetrahydrofolate <=> H+ + 5-Formyltetrahydrofolate | cytosol | 2.1.2.10 | 942150_._3_._peg_._991 | -
rxn02283_c: 5-Formyltetrahydrofolate:L-glutamate N-formiminotransferase | L-Glutamate + 5-Formyltetrahydrofolate <=> H+ + Tetrahydrofolate + N-Formyl-L-glutamate | cytosol | 2.1.2.5 | 942150_._3_._peg_._538 | -
rxn00686_c: 5,6,7,8-Tetrahydrofolate:NADP+ oxidoreductase | NADP + Tetrahydrofolate <=> NADPH + H+ + Dihydrofolate | cytosol | 1.5.1.3 | 942150_._3_._peg_._718 | -
rxn01602_c: Dihydrofolate:NADP+ oxidoreductase | NADP + Dihydrofolate <=> NADPH + H+ + Folate | cytosol | 1.5.1.3 | 942150_._3_._peg_._718 | -
rxn01653_c: 5-Formyltetrahydrofolate cyclo-ligase (ADP-forming) | ATP + 5-Formyltetrahydrofolate => ADP + Phosphate + 5-10-Methenyltetrahydrofolate | cytosol | 6.3.3.2 | 942150_._3_._peg_._477 | -
rxn04954_c: 5-methyltetrahydrofolate:NAD+ oxidoreductase | NAD + 5-Methyltetrahydrofolate <=> NADH + H+ + 5-10-Methylenetetrahydrofolate | cytosol | 1.5.1.20 | 942150_._3_._peg_._2218 | -